A KEGG organism pathway
Organism: Fructilactobacillus vespulae (Prokaryotes > Bacteria > Bacilli > Fructilactobacillus)
Projected from a reference pathway through KEGG orthologs, so not all of it need apply to this organism.
Only part of this genome's gene assignments is listed here.

Reaction sequence 1 (genes listed for only part of it):
(1) L-Aspartate => 4-Phospho-L-aspartate. Reaction R00480.
(2) 4-Phospho-L-aspartate => L-Aspartate 4-semialdehyde. L-Aspartate 4-semialdehyde + Orthophosphate + NADP+ <=> 4-Phospho-L-aspartate + NADPH + H+ (R02291, EC 1.2.1.11). Catalysed by aspartate-semialdehyde dehydrogenase: R4B61_01985.
(3) L-Aspartate 4-semialdehyde => (2S,4S)-4-Hydroxy-2,3,4,5-tetrahydrodipicolinate. L-Aspartate 4-semialdehyde + Pyruvate <=> (2S,4S)-4-Hydroxy-2,3,4,5-tetrahydrodipicolinate + H2O (R10147, EC 4.3.3.7). Catalysed by 4-hydroxy-tetrahydrodipicolinate synthase: dapA (R4B61_01995).
(4) (2S,4S)-4-Hydroxy-2,3,4,5-tetrahydrodipicolinate => 2,3,4,5-Tetrahydrodipicolinate. 2,3,4,5-Tetrahydrodipicolinate + NAD+ + H2O <=> (2S,4S)-4-Hydroxy-2,3,4,5-tetrahydrodipicolinate + NADH + H+ (R04198, EC 1.17.1.8). Catalysed by 4-hydroxy-tetrahydrodipicolinate reductase: dapB (R4B61_01990). Alternatively: 2,3,4,5-Tetrahydrodipicolinate + NADP+ + H2O <=> (2S,4S)-4-Hydroxy-2,3,4,5-tetrahydrodipicolinate + NADPH + H+ (R04199, EC 1.17.1.8). Catalysed by 4-hydroxy-tetrahydrodipicolinate reductase: dapB.
(5) 2,3,4,5-Tetrahydrodipicolinate => N-Acetyl-L-2-amino-6-oxopimelate. 2,3,4,5-Tetrahydrodipicolinate + Acetyl-CoA + H2O <=> N-Acetyl-L-2-amino-6-oxopimelate + CoA (R04364, EC 2.3.1.89). Catalysed by tetrahydrodipicolinate N-acetyltransferase: dapD (R4B61_02005).
(6) N-Acetyl-L-2-amino-6-oxopimelate => N6-Acetyl-LL-2,6-diaminoheptanedioate. Reaction R04467.
(7) N6-Acetyl-LL-2,6-diaminoheptanedioate => LL-2,6-Diaminoheptanedioate. Reaction R02733.
(8) LL-2,6-Diaminoheptanedioate <=> meso-2,6-Diaminoheptanedioate (R02735, EC 5.1.1.7). Catalysed by diaminopimelate epimerase: dapF (R4B61_02020).
(9) meso-2,6-Diaminoheptanedioate => L-Lysine. meso-2,6-Diaminoheptanedioate <=> L-Lysine + CO2 (R00451, EC 4.1.1.20). Catalysed by diaminopimelate decarboxylase: lysA (R4B61_02010).

Reaction sequence 2 (genes listed for only part of it):
(1) Glycerone phosphate <=> D-Glyceraldehyde 3-phosphate. D-Glyceraldehyde 3-phosphate <=> Glycerone phosphate (R01015, EC 5.3.1.1). Catalysed by triosephosphate isomerase (TIM): tpiA (R4B61_06895).
(2) D-Glyceraldehyde 3-phosphate <=> 3-Phospho-D-glyceroyl phosphate. D-Glyceraldehyde 3-phosphate + Orthophosphate + NAD+ <=> 3-Phospho-D-glyceroyl phosphate + NADH + H+ (R01061, EC 1.2.1.12). Catalysed by glyceraldehyde 3-phosphate dehydrogenase (phosphorylating): gap (R4B61_06905).
(3) 3-Phospho-D-glyceroyl phosphate <=> 3-Phospho-D-glycerate. Reaction R01512.
(4) 3-Phospho-D-glycerate <=> 2-Phospho-D-glycerate. Reaction R01518.
(5) 2-Phospho-D-glycerate <=> Phosphoenolpyruvate. 2-Phospho-D-glycerate <=> Phosphoenolpyruvate + H2O (R00658, EC 4.2.1.11). Catalysed by enolase 1/2/3: eno (R4B61_06890).
(6) Phosphoenolpyruvate => Pyruvate. ATP + Pyruvate <=> ADP + Phosphoenolpyruvate (R00200, EC 2.7.1.40). Catalysed by pyruvate kinase: pyk (R4B61_05945).

Reaction sequence 3:
(1) D-Fructose 6-phosphate <=> D-arabino-Hex-3-ulose 6-phosphate. D-arabino-Hex-3-ulose 6-phosphate <=> D-Fructose 6-phosphate (R05339, EC 5.3.1.27). Catalysed by 6-phospho-3-hexuloisomerase: hxlB (R4B61_01865).
(2) D-arabino-Hex-3-ulose 6-phosphate <=> D-Ribulose 5-phosphate. D-Ribulose 5-phosphate + Formaldehyde <=> D-arabino-Hex-3-ulose 6-phosphate (R05338, EC 4.1.2.43). Catalysed by 3-hexulose-6-phosphate synthase: hxlA (R4B61_01870).
(3) D-Ribulose 5-phosphate <=> D-Ribose 5-phosphate. D-Ribose 5-phosphate <=> D-Ribulose 5-phosphate (R01056, EC 5.3.1.6). Catalysed by ribose 5-phosphate isomerase A: rpiA (R4B61_07360).

Reaction sequence 4 (genes listed for only part of it):
(1) L-Aspartate => 4-Phospho-L-aspartate. Reaction R00480.
(2) 4-Phospho-L-aspartate => L-Aspartate 4-semialdehyde. Reaction R02291 (R4B61_01985), as in step 2 of reaction sequence 1.
(3) L-Aspartate 4-semialdehyde => L-Homoserine. Reaction R01773 or R01775.
(4) L-Homoserine => O-Phospho-L-homoserine. ATP + L-Homoserine <=> ADP + O-Phospho-L-homoserine (R01771, EC 2.7.1.39). Catalysed by homoserine kinase: thrB (R4B61_04015).
(5) O-Phospho-L-homoserine => L-Threonine. O-Phospho-L-homoserine + H2O <=> L-Threonine + Orthophosphate (R01466, EC 4.2.3.1). Catalysed by threonine synthase: thrC (R4B61_04010).

Reaction sequence 5 (genes listed for only part of it):
(1) Pyruvate => (R)-2-Methylmalate. Reaction R07399.
(2) (R)-2-Methylmalate => 2-Methylmaleate. (R)-2-Methylmalate <=> 2-Methylmaleate + H2O (R03896, EC 4.2.1.35). Catalysed by 3-isopropylmalate/(R)-2-methylmalate dehydratase large subunit: leuC (R4B61_01590); 3-isopropylmalate/(R)-2-methylmalate dehydratase small subunit: leuD (R4B61_01595).
(3) 2-Methylmaleate => D-erythro-3-Methylmalate. 2-Methylmaleate + H2O <=> D-erythro-3-Methylmalate (R03898, EC 4.2.1.35). Catalysed by 3-isopropylmalate/(R)-2-methylmalate dehydratase large subunit: leuC; 3-isopropylmalate/(R)-2-methylmalate dehydratase small subunit: leuD.
(4) D-erythro-3-Methylmalate => 2-Oxobutanoate. 2-Oxobutanoate + CO2 + NADH + H+ <=> D-erythro-3-Methylmalate + NAD+ (R00994, EC 1.1.1.85). Catalysed by 3-isopropylmalate dehydrogenase: leuB (R4B61_01585).

Reaction sequence 6 (genes listed for only part of it):
(1) Carbamoyl phosphate + L-Ornithine => L-Citrulline. Carbamoyl phosphate + L-Ornithine <=> Orthophosphate + L-Citrulline (R01398, EC 2.1.3.3). Catalysed by ornithine carbamoyltransferase: argF (R4B61_01310).
(2) L-Citrulline + L-Aspartate => N-(L-Arginino)succinate. Reaction R01954.
(3) N-(L-Arginino)succinate => L-Arginine + Fumarate. N-(L-Arginino)succinate <=> Fumarate + L-Arginine (R01086, EC 4.3.2.1). Catalysed by argininosuccinate lyase: argH (R4B61_04125).

Further reactions:
L-Cystathionine => L-Homocysteine. L-Cystathionine + H2O <=> L-Homocysteine + Ammonia + Pyruvate (R01286, EC 4.4.1.13). Catalysed by cysteine-S-conjugate beta-lyase: R4B61_02990.
L-Homocysteine => L-Methionine. 5-Methyltetrahydropteroyltri-L-glutamate + L-Homocysteine <=> Tetrahydropteroyltri-L-glutamate + L-Methionine (R04405, EC 2.1.1.14). Catalysed by 5-methyltetrahydropteroyltriglutamate--homocysteine methyltransferase: metE (R4B61_02980).
Shikimate 3-phosphate => 5-O-(1-Carboxyvinyl)-3-phosphoshikimate. Phosphoenolpyruvate + Shikimate 3-phosphate <=> Orthophosphate + 5-O-(1-Carboxyvinyl)-3-phosphoshikimate (R03460, EC 2.5.1.19). Catalysed by 3-phosphoshikimate 1-carboxyvinyltransferase: aroA (R4B61_06760).
5-O-(1-Carboxyvinyl)-3-phosphoshikimate => Chorismate. 5-O-(1-Carboxyvinyl)-3-phosphoshikimate <=> Chorismate + Orthophosphate (R01714, EC 4.2.3.5). Catalysed by chorismate synthase: aroC (R4B61_06770).
L-Methionine => S-Adenosyl-L-methionine. Orthophosphate + Diphosphate + S-Adenosyl-L-methionine <=> ATP + L-Methionine + H2O (R00177, EC 2.5.1.6). Catalysed by S-adenosylmethionine synthetase: metK (R4B61_06320).
S-Adenosyl-L-homocysteine => S-Ribosyl-L-homocysteine. S-Adenosyl-L-homocysteine + H2O <=> S-Ribosyl-L-homocysteine + Adenine (R00194, EC 3.2.2.9). Catalysed by adenosylhomocysteine nucleosidase: R4B61_04450.
Indoleglycerol phosphate => L-Tryptophan. L-Serine + Indoleglycerol phosphate <=> L-Tryptophan + D-Glyceraldehyde 3-phosphate + H2O (R02722, EC 4.2.1.20). Catalysed by tryptophan synthase alpha chain: trpA (R4B61_06700).
D-Xylulose 5-phosphate <=> D-Ribulose 5-phosphate. D-Ribulose 5-phosphate <=> D-Xylulose 5-phosphate (R01529, EC 5.1.3.1). Catalysed by ribulose-phosphate 3-epimerase: rpe (R4B61_05510).
Chorismate <=> Prephenate (R01715, EC 5.4.99.5). Catalysed by chorismate mutase: R4B61_06775.
alpha-Isopropylmalate => (2R,3S)-3-Isopropylmalate. (2R,3S)-3-Isopropylmalate <=> alpha-Isopropylmalate (R10170, EC 4.2.1.33). Catalysed by 3-isopropylmalate/(R)-2-methylmalate dehydratase large subunit: leuC; 3-isopropylmalate/(R)-2-methylmalate dehydratase small subunit: leuD.
(2R,3S)-3-Isopropylmalate => 4-Methyl-2-oxopentanoate. (2R,3S)-3-Isopropylmalate + NAD+ <=> 4-Methyl-2-oxopentanoate + CO2 + NADH + H+ (R10052, EC 1.1.1.85). Catalysed by 3-isopropylmalate dehydrogenase: leuB.
L-Aspartate => L-Asparagine. ATP + L-Aspartate + L-Glutamine + H2O <=> AMP + Diphosphate + L-Asparagine + L-Glutamate (R00578, EC 6.3.5.4). Catalysed by asparagine synthase (glutamine-hydrolysing): asnB (R4B61_03460).
L-Glutamate => L-Glutamine. ATP + L-Glutamate + Ammonia <=> ADP + Orthophosphate + L-Glutamine (R00253, EC 6.3.1.2). Catalysed by glutamine synthetase: glnA (R4B61_07440).
Glycine <=> L-Serine. 5,10-Methylenetetrahydrofolate + Glycine + H2O <=> Tetrahydrofolate + L-Serine (R00945, EC 2.1.2.1). Catalysed by glycine hydroxymethyltransferase: glyA (R4B61_03445), glyA (R4B61_06410).

Name of this pathway: Biosynthesis of amino acids - Fructilactobacillus vespulae
KEGG pathway fvs01230
Class: Pathway map

Modules complete in this genome:
Tryptophan biosynthesis, chorismate => tryptophan (M00023)
Glycolysis, core module involving three-carbon compounds (M00002)
Lysine biosynthesis, acetyl-DAP pathway, aspartate => lysine (M00525)
Pentose phosphate pathway, archaea, fructose-6P => ribose-5P (M00580)
Leucine biosynthesis, 2-oxoisovalerate => 2-oxoisocaproate (M00432)
